Path2Models BMID000000140732: Benzoate degradation
Organism: Methanococcus maripaludis (strain C5 / ATCC BAA-1333)
2 reactions and 2 genes.
The model assigns no subsystems; reactions are grouped by the KEGG pathway of their KEGG reaction, so a group may be only a fragment of its pathway. Arrows are two-way because the pipeline did not curate directions.

1. 4-Carboxymuconolactone carboxy-lyase, EC 4.1.1.44
   H(+) + 2-(carboxylatomethyl)-5-oxo-2,5-dihydro-2-furoate(2-) <=> CO(2) + 5-oxo-4,5-dihydro-2-furylacetate  (intracellular)
   Genes: MetaCyc_GJ2R_442_MONOMER
   KEGG R03470

2. acetaldehyde:NAD+ oxidoreductase (CoA-acetylating), EC 1.2.1.10
   H(+) + NADH(2-) + acetyl-CoA(4-) <=> CoA + acetaldehyde + NAD(+)  (intracellular)
   Genes: MetaCyc_GJ2R_94_MONOMER
   KEGG R00228